One subsystem of Lactobacillus delbrueckii subsp. lactis DSM 20072 (Tjmoutinho/Lactobacillus), a genome-scale metabolic model of Lactobacillus delbrueckii subsp. lactis DSM 20072: 40 reactions and 39 genes.
The model file names no subsystems; reactions are grouped by the subsystem or pathway that their identifiers have in BiGG, VMH, KEGG or MetaCyc, so a group may be only a fragment of its pathway.

reaction | equation | compartment | EC | gene rule | PMID
ATP:CMP phosphotransferase | ATP + CMP + H+ <=> ADP + CDP | cytosol | 2.7.4.14, 2.7.4.25 | 888027_._3_._peg_._1752 | -
ATP:dCMP phosphotransferase | ATP + H+ + dCMP <=> ADP + dCDP | cytosol | 2.7.4.14, 2.7.4.25 | 888027_._3_._peg_._1752 | -
2'-Deoxycytidine 5'-monophosphate phosphohydrolase | H2O + dCMP => Phosphate + Deoxycytidine | cytosol | 3.1.3.-, 3.1.3.5 | 888027_._3_._peg_._331 | -
Deoxycytidine aminohydrolase | H2O + H+ + Deoxycytidine => NH3 + Deoxyuridine | cytosol | 3.5.4.14, 3.5.4.5 | 888027_._3_._peg_._232 or 888027_._3_._peg_._370 | -
ATP:deoxyuridine 5'-phosphotransferase | ATP + Deoxyuridine <=> ADP + H+ + dUMP | cytosol | 2.7.1.21 | 888027_._3_._peg_._1611 | -
dCTP aminohydrolase (dUMP-forming) | 2 H2O + dCTP <=> PPi + NH3 + H+ + dUMP | cytosol | 3.5.4.30 | 888027_._3_._peg_._232 | -
ATP:dUMP phosphotransferase | ATP + H+ + dUMP <=> ADP + dUDP | cytosol | 2.7.4.4, 2.7.4.9 | 888027_._3_._peg_._361 | -
2'-Deoxyuridine 5'-monophosphate phosphohydrolase | H2O + dUMP => Phosphate + Deoxyuridine | cytosol | 3.1.3.5 | 888027_._3_._peg_._331 | -
5,10-Methylenetetrahydrofolate:dUMP C-methyltransferase | 5-10-Methylenetetrahydrofolate + dUMP => dTMP + Dihydrofolate | cytosol | 2.1.1.45 | 888027_._3_._peg_._1699 | -
Thymidylate 5'-phosphohydrolase | H2O + dTMP => Phosphate + Thymidine | cytosol | 3.1.3.35, 3.1.3.5 | 888027_._3_._peg_._331 | -
ATP:thymidine 5'-phosphotransferase | ATP + Thymidine <=> ADP + H+ + dTMP | cytosol | 2.7.1.21 | 888027_._3_._peg_._1611 | -
ATP:dTMP phosphotransferase | ATP + H+ + dTMP <=> ADP + dTDP | cytosol | 2.7.4.12, 2.7.4.13, 2.7.4.9 | 888027_._3_._peg_._535 | -
dCMP aminohydrolase | H2O + H+ + dCMP => NH3 + dUMP | cytosol | 3.5.4.12 | 888027_._3_._peg_._1283 | -
Orotidine-5'-phosphate:diphosphate phospho-alpha-D-ribosyl-transferase | PRPP + Orotate => PPi + H+ + Orotidylic acid | cytosol | 2.4.2.10 | 888027_._3_._peg_._464 or 888027_._3_._peg_._385 | -
orotidine-5'-phosphate carboxy-lyase (UMP-forming) | H+ + Orotidylic acid => CO2 + UMP | cytosol | 4.1.1.23 | 888027_._3_._peg_._463 | -
Uridine 5'-monophosphate phosphohydrolase | H2O + UMP => Phosphate + Uridine | cytosol | 3.1.3.5 | 888027_._3_._peg_._331 | -
Uridine:phosphate alpha-D-ribosyltransferase | Phosphate + Uridine <=> Uracil + Ribose 1-phosphate | cytosol | 2.4.2.2, 2.4.2.3 | 888027_._3_._peg_._1261 or 888027_._3_._peg_._1262 or 888027_._3_._peg_._1263 | -
uracil hydro-lyase (adding D-ribose 5-phosphate;pseudouridine-5'-phosphate-forming) | Uracil + ribose-5-phosphate => H2O + Pseudouridine 5'-phosphate | cytosol | 3.2.-.-, 4.2.1.70 | 888027_._3_._peg_._1637 and 888027_._3_._peg_._1749 and 888027_._3_._peg_._75 | -
UMP:diphosphate phospho-alpha-D-ribosyltransferase | Uracil + PRPP => PPi + H+ + UMP | cytosol | 2.4.2.9 | 888027_._3_._peg_._1615 and 888027_._3_._peg_._542 | -
GTP:uridine 5'-phosphotransferase | GTP + Uridine <=> GDP + H+ + UMP | cytosol | 2.7.1.48 | 888027_._3_._peg_._1449 or 888027_._3_._peg_._1450 | -
ATP:UMP phosphotransferase | ATP + H+ + UMP <=> ADP + UDP | cytosol | 2.7.4.14, 2.7.4.22, 2.7.4.4 | 888027_._3_._peg_._1354 or 888027_._3_._peg_._361 | -
ATP:uridine 5'-phosphotransferase | ATP + Uridine <=> ADP + H+ + UMP | cytosol | 2.7.1.48 | 888027_._3_._peg_._1449 or 888027_._3_._peg_._1450 | -
ITP:uridine 5'-phosphotransferase | ITP + Uridine <=> H+ + IDP + UMP | cytosol | 2.7.1.48 | 888027_._3_._peg_._1449 or 888027_._3_._peg_._1450 | -
ITP:cytidine 5'-phosphotransferase | ITP + Cytidine <=> CMP + H+ + IDP | cytosol | 2.7.1.48 | 888027_._3_._peg_._1752 | -
(S)-Dihydroorotate amidohydrolase | H2O + S-Dihydroorotate <=> H+ + N-Carbamoyl-L-aspartate | cytosol | 3.5.2.3 | 888027_._3_._peg_._95 | -
2',3'-Cyclic CMP 3'-nucleotidohydrolase | H2O + 2',3'-Cyclic CMP => H+ + 3'-CMP | cytosol | 3.1.4.16 | 888027_._3_._peg_._1728 | -
Cytidine-5'-monophosphate phosphohydrolase | H2O + CMP => Phosphate + Cytidine | cytosol | 3.1.3.5, 3.1.3.91 | 888027_._3_._peg_._331 | -
GTP:cytidine 5'-phosphotransferase | GTP + Cytidine <=> GDP + CMP + H+ | cytosol | 2.7.1.-, 2.7.1.48 | 888027_._3_._peg_._1449 or 888027_._3_._peg_._1450 | -
ATP:cytidine 5'-phosphotransferase | ATP + Cytidine <=> ADP + CMP + H+ | cytosol | 2.7.1.-, 2.7.1.213, 2.7.1.48 | 888027_._3_._peg_._1449 or 888027_._3_._peg_._1450 | -
UTP:cytidine 5'-phosphotransferase | UTP + Cytidine <=> UDP + CMP + H+ | cytosol | 2.7.1.48 | 888027_._3_._peg_._1449 or 888027_._3_._peg_._1450 | -
Cytidine aminohydrolase | H2O + H+ + Cytidine => NH3 + Uridine | cytosol | 3.5.4.5 | 888027_._3_._peg_._232 or 888027_._3_._peg_._370 | -
2',3'-Cyclic UMP 3'-nucleotidohydrolase | H2O + 2',3'-Cyclic UMP => H+ + 3'-UMP | cytosol | 3.1.4.16 | 888027_._3_._peg_._1728 | -
UTP:L-glutamine amido-ligase (ADP-forming) | H2O + ATP + L-Glutamine + UTP => ADP + Phosphate + L-Glutamate + CTP + 2 H+ | cytosol | 6.3.4.2 | 888027_._3_._peg_._1298 or 888027_._3_._peg_._1768 | -
2'-Deoxyuridine 5'-triphosphate:oxydized-thioredoxin 2'-oxidoreductase | CTP + trdrd => H2O + dCTP + trdox | cytosol | 1.17.4.2 | 888027_._3_._peg_._1196 | -
NADPH:oxidized-thioredoxin oxidoreductase | NADPH + H+ + trdox <=> NADP + trdrd | cytosol | 1.6.4.5, 1.8.1.9 | 888027_._3_._peg_._1539 or 888027_._3_._peg_._491 | -
2'-Deoxyuridine 5'-triphosphate:oxydized-thioredoxin 2'-oxidoreductase | UTP + trdrd => H2O + dUTP + trdox | cytosol | 1.17.4.2 | 888027_._3_._peg_._1196 | -
dUTP nucleotidohydrolase | H2O + dUTP => PPi + 2 H+ + dUMP | cytosol | 3.6.1.19, 3.6.1.23 | 888027_._3_._peg_._607 or 888027_._3_._peg_._1513 | -
UTP:ammonia ligase(ADP-forming) | ATP + NH3 + UTP <=> ADP + Phosphate + CTP + 2 H+ | cytosol | 6.3.4.2 | 888027_._3_._peg_._1298 or 888027_._3_._peg_._1768 | -
hydrogen-carbonate:L-glutamine amido-ligase (ADP-forming, carbamate-phosphorylating) | H2O + 2 ATP + L-Glutamine + H2CO3 => 2 ADP + Phosphate + L-Glutamate + 2 H+ + Carbamoylphosphate | cytosol | 6.3.5.5 | (888027_._3_._peg_._128 or 888027_._3_._peg_._1404 or 888027_._3_._peg_._1405 or 888027_._3_._peg_._77) and (888027_._3_._peg_._129 or 888027_._3_._peg_._76) | -
Carbamoyl-phosphate:L-aspartate carbamoyltransferase | L-Aspartate + Carbamoylphosphate => Phosphate + H+ + N-Carbamoyl-L-aspartate | cytosol | 2.1.3.2 | 888027_._3_._peg_._94 | -

Subsystem: Pyrimidine metabolism